Riboflavin metabolism in an organism or community that the file does not name
Subsystem of ModelinRefCondition_dgdg180_c (bgoli/cbmpy-dev), a genome-scale metabolic model of an organism or community that the file does not name. It holds 3 reactions.
The model file names no subsystems; reactions are grouped by the subsystem or pathway that their identifiers have in BiGG, VMH, KEGG or MetaCyc, so a group may be only a fragment of its pathway.

1. acid phosphatase (FMN) (ACP1_FMN), EC 3.1.3.102, 3.1.3.2
   H2O + FMN -> Phosphate + Riboflavin  (cytosol)

2. GTP cyclohydrolase II (GTPCII)
   3 H2O + GTP -> 2 H+ + Diphosphate + Formate + 2,5-Diamino-6-hydroxy-4-(5'-phosphoribosylamino)-pyrimidine  (cytosol)

3. diaminohydroxyphosphoribosylaminopyrimidine deaminase (DHPPDA)
   H+ + H2O + 2,5-Diamino-6-hydroxy-4-(5'-phosphoribosylamino)-pyrimidine -> Ammonium + 5-Amino-6-(5'-phosphoribosylamino)uracil  (cytosol)